Fatty Acid Degradation in Escherichia coli 042
Subsystem of Escherichia_31 (cgj-tang/MAMBO_MCMC_run), a genome-scale metabolic model of Escherichia coli 042. It holds 5 reactions and 11 genes.
The model file names no subsystems; reactions are grouped by the subsystem or pathway that their identifiers have in BiGG, VMH, KEGG or MetaCyc, so a group may be only a fragment of its pathway.

1. (S)-3-Hydroxybutanoyl-CoA:NAD+ oxidoreductase, EC 1.1.1.211, 1.1.1.35
   NAD + (S)-3-Hydroxybutyryl-CoA ⇌ NADH + H+ + Acetoacetyl-CoA  (cytosol_0)
   Genes: (((fig|216592.3.peg.4377) or (fig|216592.3.peg.2700)) and unknown gene) or ((fig|216592.3.peg.2700) or (fig|216592.3.peg.4377))

2. Acetyl-CoA:acetyl-CoA C-acetyltransferase, EC 2.3.1.9
   2 Acetyl-CoA ⇌ CoA + Acetoacetyl-CoA  (cytosol_0)
   Genes: ((fig|216592.3.peg.4376) or (fig|216592.3.peg.2701)) or ((fig|216592.3.peg.3175) or (fig|216592.3.peg.2577))

3. primary_alcohol:NAD+ oxidoreductase, EC 1.1.1.1, 1.1.1.71
   NAD + 1-Alcohol ⇌ NADH + H+ + RCHO  (cytosol_0)
   Genes: (fig|216592.3.peg.382) or (fig|216592.3.peg.4928) or (fig|216592.3.peg.1344) or (fig|216592.3.peg.1667) or (fig|216592.3.peg.4051)

4. (S)-3-Hydroxybutanoyl-CoA 3-epimerase, EC 5.1.2.3
   (S)-3-Hydroxybutyryl-CoA ⇌ (R)-3-Hydroxybutanoyl-CoA  (cytosol_0)
   Genes: ((fig|216592.3.peg.4377) or (fig|216592.3.peg.2700)) or ((fig|216592.3.peg.2700) or (fig|216592.3.peg.4377))

5. (S)-3-Hydroxybutanoyl-CoA hydro-lyase, EC 4.2.1.-, 4.2.1.17, 4.2.1.55
   (S)-3-Hydroxybutyryl-CoA ⇌ H2O + Crotonyl-CoA  (cytosol_0)
   Genes: (fig|216592.3.peg.4377) or (fig|216592.3.peg.2700)